A KEGG organism pathway
Organism: Flagellimonas sp. HMM57 (Prokaryotes > Bacteria > Bacteroidota > Flagellimonas)
The steps and any description are KEGG's general ones. This genome's genes are matched to them by orthology.

Reactions
- L-Aspartate => 4-Phospho-L-aspartate. ATP + L-Aspartate <=> ADP + 4-Phospho-L-aspartate (R00480, EC 2.7.2.4). Catalysed by aspartate kinase: LV716_05690; bifunctional aspartokinase / homoserine dehydrogenase 1: thrA (LV716_00340), thrA (LV716_03505).
- Sulfate => Adenylyl sulfate. ATP + Sulfate <=> Diphosphate + Adenylyl sulfate (R00529, EC 2.7.7.4). Catalysed by sulfate adenylyltransferase subunit 1: LV716_03470; sulfate adenylyltransferase subunit 2: cysD (LV716_03475).
- Pyruvate + L-Aspartate 4-semialdehyde => (2S,4S)-4-Hydroxy-2,3,4,5-tetrahydrodipicolinate. L-Aspartate 4-semialdehyde + Pyruvate <=> (2S,4S)-4-Hydroxy-2,3,4,5-tetrahydrodipicolinate + H2O (R10147, EC 4.3.3.7). Catalysed by 4-hydroxy-tetrahydrodipicolinate synthase: dapA (LV716_15200).
- (2S,4S)-4-Hydroxy-2,3,4,5-tetrahydrodipicolinate => 2,3,4,5-Tetrahydrodipicolinate. 2,3,4,5-Tetrahydrodipicolinate + NAD+ + H2O <=> (2S,4S)-4-Hydroxy-2,3,4,5-tetrahydrodipicolinate + NADH + H+ (R04198, EC 1.17.1.8). Catalysed by 4-hydroxy-tetrahydrodipicolinate reductase: dapB (LV716_13610).
- (2S,4S)-4-Hydroxy-2,3,4,5-tetrahydrodipicolinate => 2,3,4,5-Tetrahydrodipicolinate. 2,3,4,5-Tetrahydrodipicolinate + NADP+ + H2O <=> (2S,4S)-4-Hydroxy-2,3,4,5-tetrahydrodipicolinate + NADPH + H+ (R04199, EC 1.17.1.8). Catalysed by 4-hydroxy-tetrahydrodipicolinate reductase: dapB.

Other genes on the map
- LV716_08140: aspartate-semialdehyde dehydrogenase [K00133; EC 1.2.1.11]

Name of this pathway: Monobactam biosynthesis - Flagellimonas sp. HMM57
KEGG pathway flg00261
Class: Metabolism > Biosynthesis of other secondary metabolites
